One subsystem of Generated by homology with MetaCyc database (JunGeng/Microbiota-D3), a genome-scale metabolic model of Akkermansia muciniphila: 3 reactions and 4 genes.

1. glucokinase;alpha-D-glucopyranose 6-kinase;ATP:D-glucose 6-phosphotransferase;hexokinase, EC 2.7.1.1, 2.7.1.2
   ATP + D-Glucose => ADP + D-glucose-6-phosphate + H+  (system)
   Genes: GOZ73_RS00565 or WP_012420135.1

2. phosphohexose isomerase;phosphoglucose isomerase;glucose-6-phosphate isomerase;Glucose-6-phosphate isomerase;glucose 6-phosphate isomerase, EC 5.3.1.9
   D-glucose-6-phosphate <=> beta-D-fructofuranose 6-phosphate  (system)
   Genes: WP_012421002.1

3. UDP-N-acetylglucosamine pyrophosphorylase;N-acetylglucosamine-1-phosphate uridylyltransferase;N-acetylglucosamine-1-phosphate uridyltransferase;UDP-N-acetylglucosamine diphosphorylase, EC 2.7.7.23
   N-acetyl-alpha-D-glucosamine 1-phosphate + H+ + UTP => diphosphate + UDP-N-acetyl-alpha-D-glucosamine  (system)
   Genes: WP_012419862.1

Genes: GOZ73_RS00565, WP_012420135.1, WP_012421002.1, WP_012419862.1

Subsystem: UDP-N-acetyl-D-glucosamine biosynthesis II